AGORA2 Escherichia coli KTE171: genome-scale metabolic model of Escherichia coli KTE171 (version 2.01)
AGORA2 reconstructs the metabolism of human-associated microbes: drafts from KBase/ModelSEED refined with the DEMETER pipeline (Heinken et al. 2023, PMID 36658342).

The model has 3592 reactions, 3120 metabolites and 1361 genes. Metabolites by compartment: cytosol 1996, extracellular space 562, periplasm 562.

Subsystems (reactions, genes):
- Transport, periplasmatic: 1155, 0
- Exchange/demand reaction: 582, 109
- Glycerophospholipid metabolism: 208, 74
- Drug metabolism: 184, 3
- Fatty acid synthesis: 132, 11
- Nucleotide interconversion: 87, 75
- Arginine and proline metabolism: 44, 64
- Cell wall biosynthesis: 43, 39
- Glycolysis/gluconeogenesis: 38, 65
- Reactions with no subsystem: 38, 17
- Xenobiotics metabolism: 36, 41
- Pyruvate metabolism: 34, 67
- Phenylalanine metabolism: 33, 36
- Valine, leucine, and isoleucine metabolism: 32, 38
- Lipopolysaccharide biosynthesis: 31, 35
- Pentose and glucuronate interconversions: 30, 49
- Methionine and cysteine metabolism: 29, 36
- Folate metabolism: 29, 32
- Ubiquinone and other terpenoid-quinone biosynthesis: 28, 18
- Pentose phosphate pathway: 28, 43
- Fructose and mannose metabolism: 27, 50
- Starch and sucrose metabolism: 26, 31
- Citric acid cycle: 24, 37
- Flavonoid, isoflavonoid, and polyphenol metabolism: 23, 20
- Pyrimidine synthesis: 23, 22
- Glycine, serine, alanine, and threonine metabolism: 22, 37
- Glyoxylate and dicarboxylate metabolism: 21, 43
- Fatty acid oxidation: 21, 22
- Vitamin B12 metabolism: 21, 15
- Lysine metabolism: 20, 21
- Terpenoid backbone biosynthesis: 20, 16
- Biotin metabolism: 19, 13
- NAD metabolism: 19, 26
- Tryptophan metabolism: 18, 27
- Aminosugar metabolism: 18, 31
- Peptide metabolism: 18, 10
- Propanoate metabolism: 17, 31
- Purine catabolism: 17, 24
- Pyrimidine catabolism: 16, 19
- Histidine metabolism: 16, 17
- Vitamin B6 metabolism: 15, 24
- Miscellaneous: 15, 29
- Thiamine metabolism: 15, 20
- Vitamin B2 metabolism: 15, 17
- CoA synthesis: 13, 11
- Sulfur metabolism: 13, 20
- Purine synthesis: 13, 14
- Glutathione metabolism: 12, 24
- Glutamate metabolism: 12, 20
- Alanine and aspartate metabolism: 12, 16
- Galactose metabolism: 12, 20
- Inositol phosphate metabolism: 11, 10
- Sphingolipid metabolism: 10, 7
- Tyrosine metabolism: 9, 18
- Butanoate metabolism: 9, 10
- Urea cycle: 9, 19
- Heme synthesis: 9, 10
- Beta-alanine metabolism: 8, 16
- Ascorbate and aldarate metabolism: 7, 15
- Nucleotide sugar metabolism: 7, 17
- Nitrogen metabolism: 7, 6
- Bile acid metabolism: 6, 2
- Plant polysaccharide degradation: 6, 5
- N-glycan degradation: 6, 6
- Others: 6, 8
- Vitamin A metabolism: 6, 13
- Methane metabolism: 5, 6
- Cholesterol metabolism: 5, 4
- O-glycan degradation: 5, 2
- Unassigned: 5, 8
- Aminobenzoate degradation: 4, 5
- Nucleotide salvage pathway: 4, 6
- Phenylpropanoid biosynthesis: 4, 2
- Squalene and cholesterol synthesis: 4, 6
- Geraniol degradation: 4, 8
- Fluorobenzoate degradation: 3, 1
- Benzoate degradation: 3, 2
- Tetrahydrobiopterin metabolism: 3, 2
- Primary amine metabolism: 3, 3
- Fatty acid biosynthesis: 3, 2
- ROS detoxification: 3, 10
- Zeatin biosynthesis: 2, 2
- Toluene degradation: 2, 3
- Atrazine degradation: 2, 2
- Oxidative phosphorylation: 2, 3
- Steroid metabolism: 2, 4
- Biosynthesis of siderophore group nonribosomal peptides: 2, 3
- Diterpenoid biosynthesis: 2, 1
- tRNA Charging: 2, 3
- Bile acid synthesis: 2, 11
- Taurine and hypotaurine metabolism: 2, 6
- Histone phosphorylation: 2, 5
- Limonene and pinene degradation: 2, 2
- Naphthalene degradation: 2, 4
- CoA catabolism: 2, 3
- Selenoamino acid metabolism: 2, 4
- Carbon fixation pathways in prokaryotes: 1, 4
- Glycine, serine and threonine metabolism: 1, 1
- Ether lipid metabolism: 1, 1
- Transport, extracellular: 1, 0
- C5-branched dibasic acid metabolism: 1, 1
- Nicotine degradation: 1, 1
- Heparan sulfate degradation: 1, 1
- Glycosphingolipid metabolism: 1, 2
- Arachidonic acid metabolism: 1, 2
- D-Arginine and D-ornithine metabolism: 1, 2
- Cyanoamino acid metabolism: 1, 2
- Lipoate metabolism: 1, 2
- Carbon fixation in photosynthetic organisms: 1, 1
- Isoquinoline alkaloid biosynthesis: 1, 1